Toluene degradation in Rickettsia rickettsii str. Brazil
Subsystem of Path2Models BMID000000140904, a genome-scale metabolic model of Rickettsia rickettsii str. Brazil. It holds 1 reaction and 1 gene.
The model assigns no subsystems; reactions are grouped by the KEGG pathway of their KEGG reaction, so a group may be only a fragment of its pathway. Arrows are two-way because the pipeline did not curate directions.

1. Toluene,NADPH:oxogen oxidoreductase (3-hydroxylating) (MNXR15357_i), EC 1.14.13.-
   H2O + 3-phenylphenol + NADP(+) ⇌ H(+) + dioxygen + NADPH + toluene  (intracellular)
   Genes: RPN_04530
   KEGG R03562